AGORA2 Campylobacter jejuni subsp jejuni LMG 23269: Citric acid cycle
Organism: Campylobacter jejuni subsp jejuni LMG 23269
19 reactions and 19 genes.

reaction | equation | compartment | EC | gene rule | PMID
succinate dehyrdogenase | FADH2 + Ubiquinone-8 <=> FAD + Ubiquinol-8 | cytosol | 1.3.99.1 | (CJE114_RS06960 or CJE114_RS08230) and (CJE114_RS06955 or CJE114_RS08225) | -
aconitase (half-reaction A, Citrate hydro-lyase) | Citrate <=> cis-Aconitate + H2O | cytosol | 4.2.1.3 | CJE114_RS08365 | -
aconitase (half-reaction B, Isocitrate hydro-lyase) | cis-Aconitate + H2O <=> Isocitrate | cytosol | 4.2.1.3 | CJE114_RS08365 | -
Isocitrate Dehydrogenase (NADP) | Isocitrate + NADP+ => 2-Oxoglutarate + CO2 + NADPH | cytosol | 1.1.1.42 | 889244.3.1339_10.peg or 889244.3.1339_10.peg | -
2-oxoglutarate synthase (rev) | CO2 + Reduced ferredoxin + Succinyl-CoA <=> 2-Oxoglutarate + CoA + Oxidized ferredoxin + H+ | cytosol | 1.2.7.3 | 889244.3.1345_15.peg | -
citrate synthase | Acetyl-CoA + H2O + Oxaloacetate => Citrate + CoA + H+ | cytosol | 2.3.3.1, 2.3.3.16, 2.3.3.3 | - | -
Oxaloacetate synthase, reversible | Citrate + CoA + H+ <=> Acetyl-CoA + H2O + Oxaloacetate | cytosol | 2.3.3.1, 2.3.3.3, 4.1.3.7 | 889244.3.834.peg | -
Malate Dehydrogenase | L-malate + NAD+ <=> H+ + NADH + Oxaloacetate | cytosol | 1.1.1.299, 1.1.1.37 | 889244.3.1340_38.peg | -
ITP oxaloacetate carboxy lyase adding ITP phosphoenolpyruvate forming, irreversible | ITP(3-) + Oxaloacetate => CO2 + IDP(3-) + Phosphoenolpyruvate | cytosol | - | CJE114_RS08300 | -
phosphoenolpyruvate carboxykinase | ATP + Oxaloacetate => ADP + CO2 + Phosphoenolpyruvate | cytosol | 4.1.1.49 | 889244.3.717_20.peg | -
fumarate reductase | Fumarate + Menaquinol 8 => Menaquinone 8 + Succinate | cytosol | 1.3.99.1 | (CJE114_RS08230 or CJE114_RS06960) or unknown genes and WP_002874537.1 and unknown genes or ((CJE114_RS06955 or CJE114_RS08225) and (CJE114_RS06960 or CJE114_RS08230)) | -
Malate dehydrogenase (menaquinone 8 as acceptor) | L-malate + Menaquinone 8 => Menaquinol 8 + Oxaloacetate | cytosol | 1.1.5.4 | 889244.3.291_40.peg | -
succinate dehydrogenase | FAD + Succinate <=> FADH2 + Fumarate | cytosol | 1.3.5.2 | ((CJE114_RS06960 or CJE114_RS08230) and (CJE114_RS06955 or CJE114_RS08225) and unknown gene) or WP_002874537.1 | -
fumarate reductase | Fumarate + Ubiquinol-8 => Ubiquinone-8 + Succinate | cytosol | 1.3.99.1 | - | -
succinate dehydrogenase (irreversible) | Ubiquinone-8 + Succinate => Fumarate + Ubiquinol-8 | cytosol | 1.3.5.2 | - | -
Fumarase | Fumarate + H2O <=> L-malate | cytosol | 4.2.1.2 | 889244.3.364_36.peg or 889244.3.609_36.peg | -
(S)-Malate:FAD oxidoreductase, irreversible | FAD + L-malate => FADH2 + Oxaloacetate | cytosol | - | WP_002854402.1 or CJE114_RS07040 | -
Malate dehydrogenase (ubiquinone 8 as acceptor) | L-malate + Ubiquinone-8 => Oxaloacetate + Ubiquinol-8 | cytosol | 1.1.5.4 | 889244.3.291_40.peg | -
succinyl-CoA synthetase (ADP-forming) | ATP + CoA + Succinate <=> ADP + phosphate + Succinyl-CoA | cytosol | 6.2.1.5 | 889244.3.1341_21.peg or 889244.3.1342_20.peg | -